Microbial metabolism in diverse environments - Yersinia enterocolitica WA (part 2 of 2)
KEGG pathway yew01120
Organism: Yersinia enterocolitica WA (Prokaryotes > Bacteria > Enterobacteria > Yersinia)
The steps and any description are KEGG's general ones. This genome's genes are matched to them by orthology.

## Further reactions
  L-Glutamate <=> 4-Aminobutanoate. L-Glutamate <=> 4-Aminobutanoate + CO2 (R00261, EC 4.1.1.15). Catalysed by glutamate decarboxylase: CH47_4106.
  L-Glutamate <=> L-Glutamyl-tRNA(Glu). tRNA(Glu) + L-Glutamate + ATP <=> L-Glutamyl-tRNA(Glu) + Diphosphate + AMP (R05578, EC 6.1.1.17). Catalysed by glutamyl-tRNA synthetase: gltX (CH47_614).
  L-Glutamyl-tRNA(Glu) <=> (S)-4-Amino-5-oxopentanoate. L-Glutamyl-tRNA(Glu) + NADPH + H+ <=> (S)-4-Amino-5-oxopentanoate + tRNA(Glu) + NADP+ (R04109, EC 1.2.1.70). Catalysed by glutamyl-tRNA reductase: hemA (CH47_1783).
  (S)-4-Amino-5-oxopentanoate <=> 5-Aminolevulinate. 5-Aminolevulinate <=> (S)-4-Amino-5-oxopentanoate (R02272, EC 5.4.3.8). Catalysed by glutamate-1-semialdehyde 2,1-aminomutase: hemL (CH47_2751).
  5-Aminolevulinate <=> Porphobilinogen. 2 5-Aminolevulinate <=> Porphobilinogen + 2 H2O (R00036, EC 4.2.1.24). Catalysed by porphobilinogen synthase: CH47_3222.
  Porphobilinogen <=> Hydroxymethylbilane. 4 Porphobilinogen + H2O <=> Hydroxymethylbilane + 4 Ammonia (R00084, EC 2.5.1.61). Catalysed by hydroxymethylbilane synthase: hemC (CH47_3295).
  Hydroxymethylbilane <=> Uroporphyrinogen III. Hydroxymethylbilane <=> Uroporphyrinogen III + H2O (R03165, EC 4.2.1.75). Catalysed by uroporphyrinogen-III synthase: CH47_3296.
  Uroporphyrinogen III <=> Precorrin 2. 2 S-Adenosyl-L-methionine + Uroporphyrinogen III <=> 2 S-Adenosyl-L-homocysteine + Precorrin 2 (R03194, EC 2.1.1.107). Catalysed by uroporphyrin-III C-methyltransferase / precorrin-2 dehydrogenase / sirohydrochlorin ferrochelatase: cobA (CH47_2725), cysG (CH47_3764); uroporphyrin-III C-methyltransferase: cobA (CH47_2097), cobA (CH47_3693); uroporphyrin-III C-methyltransferase: CH47_3297.
  Precorrin 2 <=> Sirohydrochlorin. Precorrin 2 + NAD+ <=> Sirohydrochlorin + NADH + H+ (R03947, EC 1.3.1.76). Catalysed by uroporphyrin-III C-methyltransferase / precorrin-2 dehydrogenase / sirohydrochlorin ferrochelatase: cobA, cysG.
  Isocitrate <=> Glyoxylate. Isocitrate <=> Succinate + Glyoxylate (R00479, EC 4.1.3.1). Catalysed by isocitrate/methylisocitrate lyase: aceA (CH47_3860).
  3-Phospho-D-glycerate <=> 3-Phosphonooxypyruvate. 3-Phospho-D-glycerate + NAD+ <=> 3-Phosphonooxypyruvate + NADH + H+ (R01513, EC 1.1.1.95). Catalysed by D-3-phosphoglycerate dehydrogenase / 2-oxoglutarate reductase: serA (CH47_151), CH47_1948.
  Glycerone phosphate <=> Methylglyoxal. Glycerone phosphate <=> Methylglyoxal + Orthophosphate (R01016, EC 4.2.3.3). Catalysed by methylglyoxal synthase: mgsA (CH47_1035).
  D-Ribose 5-phosphate <=> 5-Phospho-alpha-D-ribose 1-diphosphate. ATP + D-Ribose 5-phosphate <=> AMP + 5-Phospho-alpha-D-ribose 1-diphosphate (R01049, EC 2.7.6.1). Catalysed by ribose-phosphate pyrophosphokinase: prs (CH47_1786).
  L-Serine <=> O-Acetyl-L-serine. L-Serine + Acetyl-CoA <=> O-Acetyl-L-serine + CoA (R00586, EC 2.3.1.30). Catalysed by serine O-acetyltransferase: cysE (CH47_3414).
  Hydrogen sulfide + O-Acetyl-L-serine <=> Acetate + L-Cysteine. O-Acetyl-L-serine + Hydrogen sulfide <=> L-Cysteine + Acetate (R00897, EC 2.5.1.47). Catalysed by cysteine synthase: CH47_2499, cysK (CH47_604).
  L-Serine <=> 5,10-Methylenetetrahydromethanopterin. L-Serine + 5,6,7,8-Tetrahydromethanopterin <=> 5,10-Methylenetetrahydromethanopterin + Glycine + H2O (R09099, EC 2.1.2.1). Catalysed by glycine hydroxymethyltransferase: glyA.
  2-Phospho-D-glycerate <=> 3-Phospho-D-glycerate (R01518, EC 5.4.2.11, 5.4.2.12). Catalysed by 2,3-bisphosphoglycerate-dependent phosphoglycerate mutase: gpmA (CH47_2280); 2,3-bisphosphoglycerate-independent phosphoglycerate mutase: gpmI (CH47_3419); 2,3-bisphosphoglycerate-dependent phosphoglycerate mutase: CH47_2883.
  alpha-D-Glucose 6-phosphate <=> beta-D-Fructose 6-phosphate (R02740, EC 5.3.1.9). Catalysed by glucose-6-phosphate isomerase: pgi.
  4-Hydroxybenzoate <=> Phenol. 4-Hydroxybenzoate <=> Phenol + CO2 (R01238, EC 4.1.1.61). Catalysed by flavin prenyltransferase: CH47_734.
  Formate <=> CO2. Formate + NAD+ <=> H+ + CO2 + NADH (R00519, EC 1.17.1.9). Catalysed by formate dehydrogenase major subunit: CH47_3593, CH47_3594; formate dehydrogenase iron-sulfur subunit: fdxH (CH47_3595); formate dehydrogenase subunit gamma: CH47_3596.
  S-(Hydroxymethyl)glutathione <=> S-Formylglutathione. S-(Hydroxymethyl)glutathione + NAD+ <=> S-Formylglutathione + NADH + H+ (R06983, EC 1.1.1.284). Catalysed by S-(hydroxymethyl)glutathione dehydrogenase / alcohol dehydrogenase: CH47_2172.
  S-Formylglutathione <=> Formate. S-Formylglutathione + H2O <=> Formate + Glutathione (R00527, EC 3.1.2.12). Catalysed by S-formylglutathione hydrolase: fghA (CH47_2173).
  D-Gluconic acid <=> 6-Phospho-D-gluconate. ATP + D-Gluconic acid <=> ADP + 6-Phospho-D-gluconate (R01737, EC 2.7.1.12). Catalysed by gluconokinase: CH47_3712, CH47_780.
  D-Gluconic acid <=> 2-Keto-D-gluconic acid. D-Gluconic acid + NADP+ <=> 2-Keto-D-gluconic acid + NADPH + H+ (R01739, EC 1.1.1.215). Catalysed by glyoxylate/hydroxypyruvate/2-ketogluconate reductase: ghrB.
  2-Dehydro-3-deoxy-D-gluconate <=> (4S)-4,6-Dihydroxy-2,5-dioxohexanoate. 2-Dehydro-3-deoxy-D-gluconate + NAD+ <=> (4S)-4,6-Dihydroxy-2,5-dioxohexanoate + NADH + H+ (R01542, EC 1.1.1.127). Catalysed by 2-dehydro-3-deoxy-D-gluconate 5-dehydrogenase: kduD (CH47_1321).
  L-Aspartate 4-semialdehyde <=> (2S,4S)-4-Hydroxy-2,3,4,5-tetrahydrodipicolinate. L-Aspartate 4-semialdehyde + Pyruvate <=> (2S,4S)-4-Hydroxy-2,3,4,5-tetrahydrodipicolinate + H2O (R10147, EC 4.3.3.7). Catalysed by 4-hydroxy-tetrahydrodipicolinate synthase: dapA (CH47_552).
  3-Hydroxypimeloyl-CoA <=> 3-Oxopimeloyl-CoA. 3-Hydroxypimeloyl-CoA + NAD+ <=> 3-Oxopimeloyl-CoA + NADH + H+ (R05305, EC 1.1.1.35). Catalysed by 3-hydroxyacyl-CoA dehydrogenase / enoyl-CoA hydratase / 3-hydroxybutyryl-CoA epimerase: fadJ; 3-hydroxyacyl-CoA dehydrogenase / enoyl-CoA hydratase / 3-hydroxybutyryl-CoA epimerase / enoyl-CoA isomerase: fadB.
  3-Oxopimeloyl-CoA <=> Glutaryl-CoA. 3-Oxopimeloyl-CoA + CoA <=> Glutaryl-CoA + Acetyl-CoA (R05586, EC 2.3.1.16). Catalysed by acetyl-CoA acyltransferase: fadA, fadI.
  Urea <=> HCO3- + Ammonia. Urea + 2 H2O <=> HCO3- + 2 Ammonia (R13420, EC 3.5.1.5). Catalysed by urease subunit alpha: ureC (CH47_357); urease subunit beta: ureB (CH47_356); urease subunit gamma: ureA (CH47_355).
  Ammonia <=> L-Glutamine. ATP + L-Glutamate + Ammonia <=> ADP + Orthophosphate + L-Glutamine (R00253, EC 6.3.1.2). Catalysed by glutamine synthetase: glnA (CH47_3480).
  3'-Phosphoadenylyl sulfate <=> Adenylyl sulfate. 3'-Phosphoadenylyl sulfate + H2O <=> Adenylyl sulfate + Orthophosphate (R00508, EC 3.1.3.7). Catalysed by 3'(2'), 5'-bisphosphate nucleotidase: cysQ (CH47_3075).
  O-Succinyl-L-homoserine + Hydrogen sulfide <=> L-Homocysteine + Succinate (R01288, EC 2.5.1.48). Catalysed by cystathionine gamma-synthase: metB (CH47_3387).
  Thiosulfate <=> Sulfite. Thiosulfate + Cyanide ion <=> Sulfite + Thiocyanate (R01931, EC 2.8.1.1). Catalysed by thiosulfate/3-mercaptopyruvate sulfurtransferase: sseA (CH47_2221); thiosulfate sulfurtransferase: glpE (CH47_3742).
  Thiosulfate <=> Tetrathionate. Tetrathionate + 2 e- <=> 2 Thiosulfate (R10150). Catalysed by tetrathionate reductase subunit A: CH47_1063; tetrathionate reductase subunit B: CH47_1061; tetrathionate reductase subunit C: CH47_1062.
  D-Glucose 1-phosphate <=> UDP-glucose. UTP + D-Glucose 1-phosphate <=> Diphosphate + UDP-glucose (R00289, EC 2.7.7.9). Catalysed by UTP--glucose-1-phosphate uridylyltransferase: galU (CH47_2128), galU (CH47_2129).
  UDP-glucose <=> UDP-glucuronate. UDP-glucose + H2O + 2 NAD+ <=> UDP-glucuronate + 2 NADH + 2 H+ (R00286, EC 1.1.1.22). Catalysed by UDPglucose 6-dehydrogenase: CH47_1671.
  O-Phospho-L-serine <=> L-Serine. O-Phospho-L-serine + H2O <=> L-Serine + Orthophosphate (R00582, EC 3.1.3.3). Catalysed by phosphoserine phosphatase: serB (CH47_2898).
  (R)-Lactate <=> Pyruvate. (R)-Lactate + NAD+ <=> Pyruvate + NADH + H+ (R00704, EC 1.1.1.28). Catalysed by D-lactate dehydrogenase (quinone): CH47_2236; D-lactate dehydrogenase: ldhA (CH47_1530).
  Ethanol <=> Acetaldehyde. Ethanol + NADP+ <=> Acetaldehyde + NADPH + H+ (R00746, EC 1.1.1.2). Catalysed by alcohol dehydrogenase (NADP+): CH47_4076.
  Ethanol <=> Acetaldehyde. Ethanol + NAD+ <=> Acetaldehyde + NADH + H+ (R00754, EC 1.1.1.1). Catalysed by S-(hydroxymethyl)glutathione dehydrogenase / alcohol dehydrogenase: CH47_2172; acetaldehyde dehydrogenase / alcohol dehydrogenase: adhE.
  D-Fructose 1-phosphate <=> Glycerone phosphate. D-Fructose 1-phosphate <=> Glycerone phosphate + D-Glyceraldehyde (R02568, EC 4.1.2.13). Catalysed by fructose-bisphosphate aldolase, class II: fbaA.
  D-Glucose 1-phosphate <=> alpha-D-Glucose. D-Glucose 1-phosphate + H2O <=> alpha-D-Glucose + Orthophosphate (R00947, EC 3.1.3.10). Catalysed by glucose-1-phosphatase: agp (CH47_714); glucose-1-phosphatase: yihX (CH47_3478).
  alpha-D-Glucose <=> beta-D-Glucose (R01602, EC 5.1.3.3). Catalysed by aldose 1-epimerase: galM (CH47_2275).
  beta-D-Glucose <=> beta-D-Glucose 6-phosphate. ATP + beta-D-Glucose <=> ADP + beta-D-Glucose 6-phosphate (R01600, EC 2.7.1.2). Catalysed by glucokinase: glk (CH47_626).
  alpha-D-Glucose <=> alpha-D-Glucose 6-phosphate. ATP + alpha-D-Glucose <=> ADP + alpha-D-Glucose 6-phosphate (R01786, EC 2.7.1.2). Catalysed by glucokinase: glk.
  D-Glucose 1-phosphate <=> alpha-D-Glucose 6-phosphate (R00959, EC 5.4.2.2). Catalysed by phosphoglucomutase: pgm (CH47_2328).
  Butanal <=> Butanoyl-CoA. Butanal + CoA + NAD+ <=> Butanoyl-CoA + NADH + H+ (R01172, EC 1.2.1.10). Catalysed by acetaldehyde dehydrogenase / alcohol dehydrogenase: adhE.
  Butanoyl-CoA <=> Crotonoyl-CoA. Butanoyl-CoA + NAD+ <=> Crotonoyl-CoA + NADH + H+ (R01171, EC 1.3.1.44). Catalysed by enoyl-[acyl-carrier protein] reductase / trans-2-enoyl-CoA reductase (NAD+): CH47_3544.
  myo-Inositol <=> 2,4,6/3,5-Pentahydroxycyclohexanone. myo-Inositol + NAD+ <=> 2,4,6/3,5-Pentahydroxycyclohexanone + NADH + H+ (R01183, EC 1.1.1.18). Catalysed by myo-inositol 2-dehydrogenase / D-chiro-inositol 1-dehydrogenase: CH47_3706.
  2,4,6/3,5-Pentahydroxycyclohexanone <=> 3D-3,5/4-Trihydroxycyclohexane-1,2-dione. 2,4,6/3,5-Pentahydroxycyclohexanone <=> 3D-3,5/4-Trihydroxycyclohexane-1,2-dione + H2O (R02782, EC 4.2.1.44). Catalysed by inosose dehydratase: CH47_3707.
  3D-3,5/4-Trihydroxycyclohexane-1,2-dione <=> 5-Deoxy-D-glucuronate. 3D-3,5/4-Trihydroxycyclohexane-1,2-dione + H2O <=> 5-Deoxy-D-glucuronate (R08603, EC 3.7.1.22). Catalysed by 3D-(3,5/4)-trihydroxycyclohexane-1,2-dione acylhydrolase (decyclizing): CH47_3705.
  5-Deoxy-D-glucuronate <=> 2-Deoxy-5-keto-D-gluconic acid (R08503, EC 5.3.1.30). Catalysed by 5-deoxy-glucuronate isomerase: CH47_3702.
  2-Deoxy-5-keto-D-gluconic acid <=> 2-Deoxy-5-keto-D-gluconic acid 6-phosphate. 2-Deoxy-5-keto-D-gluconic acid + ATP <=> 2-Deoxy-5-keto-D-gluconic acid 6-phosphate + ADP (R05661, EC 2.7.1.92). Catalysed by 5-dehydro-2-deoxygluconokinase: CH47_3704.
  Benzoyl phosphate <=> Benzoate. Benzoyl phosphate + H2O <=> Benzoate + Orthophosphate (R01421, EC 3.6.1.7). Catalysed by acylphosphatase: yccX (CH47_1042).
  D-Glucuronate <=> D-Fructuronate (R01482, EC 5.3.1.12). Catalysed by glucuronate isomerase: CH47_4091.
  Pyridoxamine <=> Pyridoxal. Pyridoxamine + H2O + Oxygen <=> Pyridoxal + Ammonia + Hydrogen peroxide (R01710, EC 1.4.3.5). Catalysed by pyridoxamine 5'-phosphate oxidase: pdxH (CH47_1572).
  Pyridoxine <=> Pyridoxal. Pyridoxine + Oxygen <=> Pyridoxal + Hydrogen peroxide (R01711, EC 1.4.3.5). Catalysed by pyridoxamine 5'-phosphate oxidase: pdxH.
  L-Homoserine <=> O-Phospho-L-homoserine. ATP + L-Homoserine <=> ADP + O-Phospho-L-homoserine (R01771, EC 2.7.1.39). Catalysed by homoserine kinase: thrB (CH47_2879).
  O-Phospho-L-homoserine <=> L-Threonine. O-Phospho-L-homoserine + H2O <=> L-Threonine + Orthophosphate (R01466, EC 4.2.3.1). Catalysed by threonine synthase: thrC (CH47_2878).
  L-Threonine <=> Glycine. L-Threonine <=> Glycine + Acetaldehyde (R00751, EC 4.1.2.48). Catalysed by threonine aldolase: ltaE (CH47_954).
  L-Homoserine <=> L-Aspartate 4-semialdehyde. L-Homoserine + NAD+ <=> L-Aspartate 4-semialdehyde + NADH + H+ (R01773, EC 1.1.1.3). Catalysed by bifunctional aspartokinase / homoserine dehydrogenase 1: thrA; bifunctional aspartokinase / homoserine dehydrogenase 2: metL.
  L-Homoserine <=> L-Aspartate 4-semialdehyde. L-Homoserine + NADP+ <=> L-Aspartate 4-semialdehyde + NADPH + H+ (R01775, EC 1.1.1.3). Catalysed by bifunctional aspartokinase / homoserine dehydrogenase 1: thrA; bifunctional aspartokinase / homoserine dehydrogenase 2: metL.
  L-Homoserine <=> O-Succinyl-L-homoserine. Succinyl-CoA + L-Homoserine <=> CoA + O-Succinyl-L-homoserine (R01777, EC 2.3.1.46). Catalysed by homoserine O-succinyltransferase/O-acetyltransferase: metA (CH47_3858).
  Pectin <=> Pectate. Pectin + n H2O <=> n Methanol + Pectate (R02362, EC 3.1.1.11). Catalysed by pectinesterase: pemA (CH47_2928).
  Pectate <=> 4-(4-Deoxy-alpha-D-gluc-4-enuronosyl)-D-galacturonate. Pectate <=> 4-(4-Deoxy-alpha-D-gluc-4-enuronosyl)-D-galacturonate + Pectate (R02361, EC 4.2.2.2, 4.2.2.9). Catalysed by pectate lyase: pelY (CH47_3664); pectate disaccharide-lyase: CH47_1320.
  4-(4-Deoxy-alpha-D-gluc-4-enuronosyl)-D-galacturonate <=> 5-Dehydro-4-deoxy-D-glucuronate. 4-(4-Deoxy-alpha-D-gluc-4-enuronosyl)-D-galacturonate <=> 2 5-Dehydro-4-deoxy-D-glucuronate (R04382, EC 4.2.2.6). Catalysed by oligogalacturonide lyase: ogl (CH47_1310).
  D-Mannonate <=> D-Fructuronate. D-Mannonate + NAD+ <=> D-Fructuronate + NADH + H+ (R02454, EC 1.1.1.57). Catalysed by fructuronate reductase: CH47_856.
  Trimethylamine N-oxide <=> Trimethylamine. Trimethylamine + 2 Ferricytochrome c + H2O <=> Trimethylamine N-oxide + 2 Ferrocytochrome c + 2 H+ (R02560, EC 1.7.2.3). Catalysed by trimethylamine-N-oxide reductase (cytochrome c): dorA (CH47_861).
  N-Succinyl-LL-2,6-diaminoheptanedioate <=> LL-2,6-Diaminoheptanedioate. N-Succinyl-LL-2,6-diaminoheptanedioate + H2O <=> Succinate + LL-2,6-Diaminoheptanedioate (R02734, EC 3.5.1.18). Catalysed by succinyl-diaminopimelate desuccinylase: dapE (CH47_561).
  LL-2,6-Diaminoheptanedioate <=> meso-2,6-Diaminoheptanedioate (R02735, EC 5.1.1.7). Catalysed by diaminopimelate epimerase: dapF (CH47_3291).
  meso-2,6-Diaminoheptanedioate <=> L-Lysine. meso-2,6-Diaminoheptanedioate <=> L-Lysine + CO2 (R00451, EC 4.1.1.20). Catalysed by diaminopimelate decarboxylase: lysA (CH47_214).
  D-Fructose <=> D-Fructose 1-phosphate. Protein N(pi)-phospho-L-histidine + D-Fructose <=> Protein histidine + D-Fructose 1-phosphate (R03232, EC 2.7.1.202). Catalysed by fructose PTS system EIIBC or EIIC component: CH47_866.
  7-Methyl-3-oxo-6-octenoyl-CoA <=> 5-Methylhex-4-enoyl-CoA + Acetyl-CoA. 7-Methyl-3-oxo-6-octenoyl-CoA + CoA <=> 5-Methylhex-4-enoyl-CoA + Acetyl-CoA (R08091, EC 2.3.1.16). Catalysed by acetyl-CoA acyltransferase: fadA, fadI.
  (2E)-5-Methylhexa-2,4-dienoyl-CoA <=> 3-Hydroxy-5-methylhex-4-enoyl-CoA. (2E)-5-Methylhexa-2,4-dienoyl-CoA + H2O <=> 3-Hydroxy-5-methylhex-4-enoyl-CoA (R08093, EC 4.2.1.17). Catalysed by 3-hydroxyacyl-CoA dehydrogenase / enoyl-CoA hydratase / 3-hydroxybutyryl-CoA epimerase: fadJ; 3-hydroxyacyl-CoA dehydrogenase / enoyl-CoA hydratase / 3-hydroxybutyryl-CoA epimerase / enoyl-CoA isomerase: fadB.
  3-Hydroxy-5-methylhex-4-enoyl-CoA <=> 5-Methyl-3-oxo-4-hexenoyl-CoA. 3-Hydroxy-5-methylhex-4-enoyl-CoA + NAD+ <=> 5-Methyl-3-oxo-4-hexenoyl-CoA + NADH + H+ (R08094, EC 1.1.1.35). Catalysed by 3-hydroxyacyl-CoA dehydrogenase / enoyl-CoA hydratase / 3-hydroxybutyryl-CoA epimerase: fadJ; 3-hydroxyacyl-CoA dehydrogenase / enoyl-CoA hydratase / 3-hydroxybutyryl-CoA epimerase / enoyl-CoA isomerase: fadB.
  5-Methyl-3-oxo-4-hexenoyl-CoA <=> 3-Methylcrotonyl-CoA. 5-Methyl-3-oxo-4-hexenoyl-CoA + CoA <=> 3-Methylcrotonyl-CoA + Acetyl-CoA (R08095, EC 2.3.1.16). Catalysed by acetyl-CoA acyltransferase: fadA, fadI.
  O-Phospho-L-serine <=> 3-Phosphonooxypyruvate. O-Phospho-L-serine + 2-Oxoglutarate <=> 3-Phosphonooxypyruvate + L-Glutamate (R04173, EC 2.6.1.52). Catalysed by phosphoserine aminotransferase: serC (CH47_986).
  2,3,4,5-Tetrahydrodipicolinate <=> (2S,4S)-4-Hydroxy-2,3,4,5-tetrahydrodipicolinate. 2,3,4,5-Tetrahydrodipicolinate + NAD+ + H2O <=> (2S,4S)-4-Hydroxy-2,3,4,5-tetrahydrodipicolinate + NADH + H+ (R04198, EC 1.17.1.8). Catalysed by 4-hydroxy-tetrahydrodipicolinate reductase: dapB (CH47_2861).
  2,3,4,5-Tetrahydrodipicolinate <=> (2S,4S)-4-Hydroxy-2,3,4,5-tetrahydrodipicolinate. 2,3,4,5-Tetrahydrodipicolinate + NADP+ + H2O <=> (2S,4S)-4-Hydroxy-2,3,4,5-tetrahydrodipicolinate + NADPH + H+ (R04199, EC 1.17.1.8). Catalysed by 4-hydroxy-tetrahydrodipicolinate reductase: dapB.
  Protoanemonin <=> cis-Acetylacrylate. Protoanemonin + H2O <=> cis-Acetylacrylate (R05510, EC 3.1.1.45). Catalysed by carboxymethylenebutenolidase: CH47_3235.
  2,3,4,5-Tetrahydrodipicolinate <=> N-Succinyl-2-L-amino-6-oxoheptanedioate. Succinyl-CoA + 2,3,4,5-Tetrahydrodipicolinate + H2O <=> CoA + N-Succinyl-2-L-amino-6-oxoheptanedioate (R04365, EC 2.3.1.117). Catalysed by 2,3,4,5-tetrahydropyridine-2,6-dicarboxylate N-succinyltransferase: dapD (CH47_256).
  N-Succinyl-LL-2,6-diaminoheptanedioate <=> N-Succinyl-2-L-amino-6-oxoheptanedioate. N-Succinyl-LL-2,6-diaminoheptanedioate + 2-Oxoglutarate <=> N-Succinyl-2-L-amino-6-oxoheptanedioate + L-Glutamate (R04475, EC 2.6.1.17). Catalysed by acetylornithine/N-succinyldiaminopimelate aminotransferase: argD (CH47_3775).
  cis-4-Carboxymethylenebut-2-en-4-olide <=> 2-Maleylacetate. cis-4-Carboxymethylenebut-2-en-4-olide + H2O <=> 2-Maleylacetate (R03893, EC 3.1.1.45). Catalysed by carboxymethylenebutenolidase: CH47_3235.
  trans-3-Chloro-2-propene-1-ol <=> trans-3-Chloroallyl aldehyde. trans-3-Chloro-2-propene-1-ol + NAD+ <=> trans-3-Chloroallyl aldehyde + NADH + H+ (R05233, EC 1.1.1.1). Catalysed by S-(hydroxymethyl)glutathione dehydrogenase / alcohol dehydrogenase: CH47_2172; acetaldehyde dehydrogenase / alcohol dehydrogenase: adhE.
  cis-3-Chloro-2-propene-1-ol <=> cis-3-Chloroallyl aldehyde. cis-3-Chloro-2-propene-1-ol + NAD+ <=> cis-3-Chloroallyl aldehyde + NADH + H+ (R05234, EC 1.1.1.1). Catalysed by S-(hydroxymethyl)glutathione dehydrogenase / alcohol dehydrogenase: CH47_2172; acetaldehyde dehydrogenase / alcohol dehydrogenase: adhE.
  Benzoylacetyl-CoA <=> Benzoyl-CoA. Benzoylacetyl-CoA + CoA <=> Benzoyl-CoA + Acetyl-CoA (R05506, EC 2.3.1.16). Catalysed by acetyl-CoA acyltransferase: fadA, fadI.
  cis-2-Chloro-4-carboxymethylenebut-2-en-1,4-olide <=> 2-Chloromaleylacetate. cis-2-Chloro-4-carboxymethylenebut-2-en-1,4-olide + H2O <=> 2-Chloromaleylacetate (R05511, EC 3.1.1.45). Catalysed by carboxymethylenebutenolidase: CH47_3235.
  trans-4-Carboxymethylenebut-2-en-4-olide <=> 2-Maleylacetate. trans-4-Carboxymethylenebut-2-en-4-olide + H2O <=> 2-Maleylacetate (R06838, EC 3.1.1.45). Catalysed by carboxymethylenebutenolidase: CH47_3235.
  D-Mannonate <=> 2-Dehydro-3-deoxy-D-gluconate. D-Mannonate <=> 2-Dehydro-3-deoxy-D-gluconate + H2O (R05606, EC 4.2.1.8). Catalysed by mannonate dehydratase: uxuA (CH47_857).
  2,5-Dichloro-carboxymethylenebut-2-en-4-olide <=> 2,5-Dichloro-4-oxohex-2-enedioate. 2,5-Dichloro-carboxymethylenebut-2-en-4-olide + H2O <=> 2,5-Dichloro-4-oxohex-2-enedioate (R06835, EC 3.1.1.45). Catalysed by carboxymethylenebutenolidase: CH47_3235.
  1-Hydroxymethylnaphthalene <=> 1-Naphthaldehyde. 1-Hydroxymethylnaphthalene + NAD+ <=> 1-Naphthaldehyde + NADH + H+ (R06917, EC 1.1.1.1). Catalysed by S-(hydroxymethyl)glutathione dehydrogenase / alcohol dehydrogenase: CH47_2172; acetaldehyde dehydrogenase / alcohol dehydrogenase: adhE.
  (2-Naphthyl)methanol <=> 2-Naphthaldehyde. (2-Naphthyl)methanol + NAD+ <=> 2-Naphthaldehyde + NADH + H+ (R06927, EC 1.1.1.1). Catalysed by S-(hydroxymethyl)glutathione dehydrogenase / alcohol dehydrogenase: CH47_2172; acetaldehyde dehydrogenase / alcohol dehydrogenase: adhE.
  Trinitrotoluene <=> 4-Hydroxylamino-2,6-dinitrotoluene. Trinitrotoluene + 2 NADPH + 2 H+ <=> 4-Hydroxylamino-2,6-dinitrotoluene + 2 NADP+ + H2O (R08014, EC 1.-.-.-). Catalysed by N-ethylmaleimide reductase: nemA (CH47_1584), CH47_2401.
  2,4-Diamino-6-nitrotoluene <=> 2,4-Diamino-6-hydroxylaminotoluene (R08034, EC 1.12.99.6). Catalysed by hydrogenase large subunit: hybC (CH47_3).
  Trinitrotoluene <=> 4-Hydroxylamino-2,6-dinitrotoluene. Trinitrotoluene + 2 NADH + 2 H+ <=> 4-Hydroxylamino-2,6-dinitrotoluene + 2 NAD+ + H2O (R08017, EC 1.-.-.-). Catalysed by N-ethylmaleimide reductase: nemA, CH47_2401.
  Trinitrotoluene <=> 2-Hydroxylamino-4,6-dinitrotoluene. Trinitrotoluene + 2 NADH + 2 H+ <=> 2-Hydroxylamino-4,6-dinitrotoluene + 2 NAD+ + H2O (R08042, EC 1.-.-.-). Catalysed by N-ethylmaleimide reductase: nemA, CH47_2401.
  5-Fluoromuconolactone <=> 2-Maleylacetate. 5-Fluoromuconolactone + H2O <=> 2-Maleylacetate + Hydrofluoric acid (R08120, EC 3.1.1.45). Catalysed by carboxymethylenebutenolidase: CH47_3235.
  4-Fluoromuconolactone <=> 2-Maleylacetate. 4-Fluoromuconolactone + H2O <=> 2-Maleylacetate + Hydrofluoric acid (R08121, EC 3.1.1.45). Catalysed by carboxymethylenebutenolidase: CH47_3235.
  2,3,5-Trichlorodienelactone <=> 2,3,5-Trichloromaleylacetate. 2,3,5-Trichlorodienelactone + H2O <=> 2,3,5-Trichloromaleylacetate (R09136, EC 3.1.1.45). Catalysed by carboxymethylenebutenolidase: CH47_3235.
  3-Chloro-2-methyldienelactone <=> 3-Chloro-2-methylmaleylacetate. 3-Chloro-2-methyldienelactone + H2O <=> 3-Chloro-2-methylmaleylacetate (R09220, EC 3.1.1.45). Catalysed by carboxymethylenebutenolidase: CH47_3235.
  2-Chloro-5-methyl-cis-dienelactone <=> 2-Chloro-5-methylmaleylacetate. 2-Chloro-5-methyl-cis-dienelactone + H2O <=> 2-Chloro-5-methylmaleylacetate (R09222, EC 3.1.1.45). Catalysed by carboxymethylenebutenolidase: CH47_3235.
  1D-chiro-Inositol <=> 1-Keto-D-chiro-inositol. 1D-chiro-Inositol + NAD+ <=> 1-Keto-D-chiro-inositol + NADH + H+ (R09951, EC 1.1.1.369). Catalysed by myo-inositol 2-dehydrogenase / D-chiro-inositol 1-dehydrogenase: CH47_3706.
  3,24-Dioxocholest-4-en-26-oyl-CoA <=> 3-Oxochol-4-en-24-oyl-CoA. 3,24-Dioxocholest-4-en-26-oyl-CoA + CoA <=> 3-Oxochol-4-en-24-oyl-CoA + Propanoyl-CoA (R13467, EC 2.3.1.16). Catalysed by acetyl-CoA acyltransferase: fadA, fadI.
  3,22-Dioxochol-4-en-24-oyl-CoA <=> 3-Oxopregnene-20-carboxyl-CoA. 3,22-Dioxochol-4-en-24-oyl-CoA + CoA <=> 3-Oxopregnene-20-carboxyl-CoA + Acetyl-CoA (R13471, EC 2.3.1.16). Catalysed by acetyl-CoA acyltransferase: fadA, fadI.
  3-[(3aS,4S,5R,7aS)-5-Hydroxy-7a-methyl-1-oxooctahydro-1H-inden-4-yl]-3-oxopropanoyl-CoA <=> (3aS,4S,5R,7aS)-5-Hydroxy-7a-methyl-1-oxooctahydro-1H-indene-4-carboxyl-CoA + Acetyl-CoA. 3-[(3aS,4S,5R,7aS)-5-Hydroxy-7a-methyl-1-oxooctahydro-1H-inden-4-yl]-3-oxopropanoyl-CoA + CoA <=> (3aS,4S,5R,7aS)-5-Hydroxy-7a-methyl-1-oxooctahydro-1H-indene-4-carboxyl-CoA + Acetyl-CoA (R13479, EC 2.3.1.16). Catalysed by acetyl-CoA acyltransferase: fadA, fadI.
  9-Carboxy-6-methyl-3,7-dioxononanoyl-CoA <=> 7-Carboxy-4-methyl-5-oxoheptanoyl-CoA. 9-Carboxy-6-methyl-3,7-dioxononanoyl-CoA + CoA <=> 7-Carboxy-4-methyl-5-oxoheptanoyl-CoA + Acetyl-CoA (R13483, EC 2.3.1.16). Catalysed by acetyl-CoA acyltransferase: fadA, fadI.

## Other genes on the map
  kduI (CH47_1322): 4-deoxy-L-threo-5-hexosulose-uronate ketol-isomerase [K01815; EC 5.3.1.17]
  torY (CH47_862): cytochrome c-type protein TorY [K03532]
  fdx (CH47_477): ferredoxin, 2Fe-2S type, ISC system [K04755]
  CH47_1323: cupin domain protein [K26933; EC 4.2.99.25]

## Modules complete in this genome
  Pentose phosphate pathway (Pentose phosphate cycle) (M00004)
  Pentose phosphate pathway, oxidative phase, glucose-6P => ribulose-5P (M00006)
  Pentose phosphate pathway, non-oxidative phase, fructose-6P => ribose-5P (M00007)
  Entner-Doudoroff pathway, glucose-6P => glyceraldehyde-3P + pyruvate (M00008)
  Assimilatory sulfate reduction, sulfate => H2S (M00176)
  Dissimilatory nitrate reduction, nitrate => ammonia (M00530)
  Galacturonate degradation, bacteria, galacturonate => pyruvate + glyceraldehyde-3P (M00631)
  Phosphate acetyltransferase-acetate kinase pathway, acetyl-CoA => acetate (M00579)
  CAM (Crassulacean acid metabolism), dark (M00168)
